Phosphate metabolism|Glycerolipid and Glycerophospholipid Metabolism in Bacteria in an organism or community that the file does not name
Subsystem of AB141P03Balanced (celawson87/reverseEcology), a genome-scale metabolic model of an organism or community that the file does not name. It holds 16 reactions and 1 gene.

1. anteisoheptadecanoyl-1-acylglycerol-3-phosphate O-acyltransferase (rxn10215), EC 2.3.1.51
   1-anteisoheptadecanoyl-sn-glycerol 3-phosphate + fa12coa -> 1,2-dianteisoheptadecanoyl-sn-glycerol 3-phosphate + CoA  (cytoplasm)
   Genes: kb|g.236179.CDS.421

2. isohexadecanoyl-1-acylglycerol-3-phosphate O-acyltransferase (rxn10219), EC 2.3.1.51
   1-isohexadecanoyl-sn-glycerol 3-phosphate + fa6coa -> CoA + 1,2-diisohexadecanoyl-sn-glycerol 3-phosphate  (cytoplasm)
   Genes: kb|g.236179.CDS.421

3. 1-octadec-7-enoyl-sn-glycerol 3-phosphate O-acyltransferase (n-C18:1) (rxn08089), EC 2.3.1.51
   1-octadec-11-enoyl-sn-glycerol 3-phosphate + Octadecenoyl-ACP -> ACP + 1,2-dioctadec-11-enoyl-sn-glycerol 3-phosphate  (cytoplasm)
   Genes: kb|g.236179.CDS.421

4. myristoyl-1-acylglycerol-3-phosphate O-acyltransferase (rxn10212), EC 2.3.1.51
   1-tetradecanoyl-sn-glycerol 3-phosphate + Myristoyl-CoA -> CoA + 1,2-ditetradecanoyl-sn-glycerol 3-phosphate  (cytoplasm)
   Genes: kb|g.236179.CDS.421

5. 1-tetradecanoyl-sn-glycerol 3-phosphate O-acyltransferase (n-C12:0) (rxn08083), EC 2.3.1.51
   1-dodecanoyl-sn-glycerol 3-phosphate + Dodecanoyl-ACP -> ACP + 1,2-didodecanoyl-sn-glycerol 3-phosphate  (cytoplasm)
   Genes: kb|g.236179.CDS.421

6. isoheptadecanoyl-1-acylglycerol-3-phosphate O-acyltransferase (rxn10214), EC 2.3.1.51
   fa11coa + 1-isoheptadecanoyl-sn-glycerol 3-phosphate -> CoA + 1,2-diisoheptadecanoyl-sn-glycerol 3-phosphate  (cytoplasm)
   Genes: kb|g.236179.CDS.421

7. palmitoyl-1-acylglycerol-3-phosphate O-acyltransferase (rxn10211), EC 2.3.1.51
   Palmitoyl-CoA + 1-hexadecanoyl-sn-glycerol 3-phosphate -> CoA + 1,2-dihexadecanoyl-sn-glycerol 3-phosphate  (cytoplasm)
   Genes: kb|g.236179.CDS.421

8. anteisopentadecanoyl-1-acylglycerol-3-phosphate O-acyltransferase (rxn10218), EC 2.3.1.51
   fa4coa + 1-anteisopentadecanoyl-sn-glycerol 3-phosphate -> CoA + 1,2-dianteisopentadecanoyl-sn-glycerol 3-phosphate  (cytoplasm)
   Genes: kb|g.236179.CDS.421

9. 1-hexadecanoyl-sn-glycerol 3-phosphate O-acyltransferase (n-C16:0) (rxn08086), EC 2.3.1.51
   1-hexadecanoyl-sn-glycerol 3-phosphate + Palmitoyl-ACP -> ACP + 1,2-dihexadecanoyl-sn-glycerol 3-phosphate  (cytoplasm)
   Genes: kb|g.236179.CDS.421

10. isopentadecanoyl-1-acylglycerol-3-phosphate O-acyltransferase (rxn10217), EC 2.3.1.51
   1-isopentadecanoyl-sn-glycerol 3-phosphate + fa3coa -> CoA + 1,2-diisopentadecanoyl-sn-glycerol 3-phosphate  (cytoplasm)
   Genes: kb|g.236179.CDS.421

11. 1-hexadec-7-enoyl-sn-glycerol 3-phosphate O-acyltransferase (n-C16:1) (rxn08087), EC 2.3.1.51
   Hexadecenoyl-ACP + 1-hexadec-9-enoyl-sn-glycerol 3-phosphate -> ACP + 1,2-dihexadec-9-enoyl-sn-glycerol 3-phosphate  (cytoplasm)
   Genes: kb|g.236179.CDS.421

12. 1-octadecanoyl-sn-glycerol 3-phosphate O-acyltransferase (n-C18:0) (rxn08088), EC 2.3.1.51
   Octadecanoyl-ACP + 1-octadecanoyl-sn-glycerol 3-phosphate -> ACP + 1,2-dioctadecanoyl-sn-glycerol 3-phosphate  (cytoplasm)
   Genes: kb|g.236179.CDS.421

13. 1-tetradec-7-enoyl-sn-glycerol 3-phosphate O-acyltransferase (n-C14:1) (rxn08085), EC 2.3.1.51
   Tetradecenoyl-ACP + 1-tetradec-7-enoyl-sn-glycerol 3-phosphate -> ACP + 1,2-ditetradec-7-enoyl-sn-glycerol 3-phosphate  (cytoplasm)
   Genes: kb|g.236179.CDS.421

14. isotetradecanoyl-1-acylglycerol-3-phosphate O-acyltransferase (rxn10216), EC 2.3.1.51
   1-isotetradecanoyl-sn-glycerol 3-phosphate + fa1coa -> CoA + 1,2-diisotetradecanoyl-sn-glycerol 3-phosphate  (cytoplasm)
   Genes: kb|g.236179.CDS.421

15. 1-tetradecanoyl-sn-glycerol 3-phosphate O-acyltransferase (n-C14:0) (rxn08084), EC 2.3.1.51
   1-tetradecanoyl-sn-glycerol 3-phosphate + Myristoyl-ACP -> ACP + 1,2-ditetradecanoyl-sn-glycerol 3-phosphate  (cytoplasm)
   Genes: kb|g.236179.CDS.421

16. stearoyl-1-acylglycerol-3-phosphate O-acyltransferase (rxn10213), EC 2.3.1.51
   1-octadecanoyl-sn-glycerol 3-phosphate + strcoa -> CoA + 1,2-dioctadecanoyl-sn-glycerol 3-phosphate  (cytoplasm)
   Genes: kb|g.236179.CDS.421